# Secondary bile acid biosynthesis - Listeria monocytogenes SLCC7179 (serotype 3a)
KEGG pathway lmos00121
Organism: Listeria monocytogenes SLCC7179 (serotype 3a) (Prokaryotes > Bacteria > Bacilli > Listeria)
Projected from a reference pathway through KEGG orthologs, so not all of it need apply to this organism.
Class: Metabolism > Lipid metabolism

Genes:
* bsh (LMOSLCC7179_2038): bile salt hydrolase [K01442; EC 3.5.1.24]
